Cardiolipin Biosynthesis CL(i-12:0/i-24:0/a-15:0/a-25:0) (SMP0054657, PW055565)

Organism: Homo sapiens
Category: Disease

Reactions and transport:
1. NADH + Dihydroxyacetone phosphate + Hydrogen Ion => NAD + Glycerol 3-phosphate; catalyst: Glycerol-3-phosphate dehydrogenase [NAD(+)], cytoplasmic (GPD1)
2. Isododecanoyl-CoA + Glycerol 3-phosphate => Coenzyme A + LPA(i-12:0/0:0); catalyst: Glycerol-3-phosphate acyltransferase 1, mitochondrial (GPAM)
3. LPA(i-12:0/0:0) + Isotetracosanoyl-CoA => Coenzyme A + PA(i-12:0/i-24:0); catalyst: 1-acyl-sn-glycerol-3-phosphate acyltransferase epsilon (AGPAT5)
4. PA(i-12:0/i-24:0) + Cytidine triphosphate => CDP-DG(i-12:0/i-24:0) + Pyrophosphate; catalyst: Phosphatidate cytidylyltransferase 2 (CDS2); EC 2.7.7.41
5. CDP-DG(i-12:0/i-24:0) + Glycerol 3-phosphate => Cytidine monophosphate + PGP(i-12:0/i-24:0); catalyst: CDP-diacylglycerol--glycerol-3-phosphate 3-phosphatidyltransferase, mitochondrial (PGS1); EC 2.7.8.5
6. Water + PGP(i-12:0/i-24:0) => PG(i-12:0/i-24:0) + Phosphate; catalyst: Phosphatidylglycerophosphatase and protein-tyrosine phosphatase 1 (PTPMT1)
7. PG(i-12:0/i-24:0) + CDP-DG(a-15:0/a-25:0) => Cytidine monophosphate + CL(i-12:0/i-24:0/a-15:0/a-25:0); catalyst: Cardiolipin synthase (CRLS1)

Linked pathways:
Glycolysis via Dihydroxyacetone phosphate

Proteins:
Phosphatidate cytidylyltransferase 2 (CDS2, O95674); Cardiolipin synthase (CRLS1, Q9UJA2); CDP-diacylglycerol--glycerol-3-phosphate 3-phosphatidyltransferase, mitochondrial (PGS1, Q32NB8); Glycerol-3-phosphate acyltransferase 1, mitochondrial (GPAM, Q9HCL2); Glycerol-3-phosphate dehydrogenase [NAD(+)], cytoplasmic (GPD1, P21695); Phosphatidylglycerophosphatase and protein-tyrosine phosphatase 1 (PTPMT1, Q8WUK0); 1-acyl-sn-glycerol-3-phosphate acyltransferase epsilon (AGPAT5, Q9NUQ2)

Metabolites:
CDP-DG(a-15:0/a-25:0); CDP-DG(i-12:0/i-24:0); CL(i-12:0/i-24:0/a-15:0/a-25:0); Coenzyme A; Cytidine monophosphate; Cytidine triphosphate; Dihydroxyacetone phosphate; Glycerol 3-phosphate; Hydrogen Ion; Isododecanoyl-CoA; Isotetracosanoyl-CoA; LPA(i-12:0/0:0); NAD; NADH; PA(i-12:0/i-24:0); PG(i-12:0/i-24:0); PGP(i-12:0/i-24:0); Phosphate; Pyrophosphate; Water

Summary:
Cardiolipin (CL) is an important component of the inner mitochondrial membrane where it constitutes about 20% of the total lipid composition. It is essential for the optimal function of numerous enzymes that are involved in mitochondrial energy metabolism. (Wikipedia) Cardiolipin biosynthesis occurs mainly in the mitochondria, but there also exists an alternative synthesis route for CDP-diacylglycerol that takes place in the endoplasmic reticulum. This second route may supplement this pathway. All membrane-localized enzymes are coloured dark green in the image. First, dihydroxyacetone phosphate (or glycerone phosphate) from glycolysis is used by the cytosolic enzyme glycerol-3-phosphate dehydrogenase [NAD(+)] to synthesize sn-glycerol 3-phosphate. Second, the mitochondrial outer membrane enzyme glycerol-3-phosphate acyltransferase esterifies an acyl-group to the sn-1 position of sn-glycerol 3-phosphate to form 1-acyl-sn-glycerol 3-phosphate (lysophosphatidic acid or LPA). Third, the enzyme 1-acyl-sn-glycerol-3-phosphate acyltransferase converts LPA into phosphatidic acid (PA or 1,2-diacyl-sn-glycerol 3-phosphate) by esterifying an acyl-group to the sn-2 position of the glycerol backbone. PA is then transferred to the inner mitochondrial membrane to continue cardiolipin synthesis. Fourth, magnesium-dependent phosphatidate cytidylyltransferase catalyzes the conversion of PA into CDP-diacylglycerol. Fifth, CDP-diacylglycerol--glycerol-3-phosphate 3-phosphatidyltransferase synthesizes phosphatidylglycerophosphate (PGP). Sixth, phosphatidylglycerophosphatase and protein-tyrosine phosphatase dephosphorylates PGP to form phosphatidylglycerol (PG). Last, cardiolipin synthase catalyzes the synthesis of cardiolipin by transferring a phosphatidyl group from a second CDP-diacylglycerol to PG. It requires a divalent metal cation cofactor. Newly synthesized cardiolipins undergo remodeling, a process carried out by the enzyme tafazzin. A mutated tafazzin gene disrupts this post-synthetic remodeling and causes Barth syndrome (BTHS), an X-linked human disease (PMID: 16973164). BTHS patients seem to lack acyl specificity and consequently, many potential cardiolipin species can exist (PMID: 16226238).

References:
PMID 16678169, PMID 21173190, PMID 22409430, PMID 18238778, PMID 16460752, PMID 24549054, PMID 7772607, PMID 14702039, PMID 17974005